One subsystem of m9-EX_glc_e:3.72-EX_glcn_e:3.72Context_Model (extrevaro/e-merlin), a genome-scale metabolic model of Pseudomonas putida KT2440: 3 reactions and 3 genes.
The model file names no subsystems; reactions are grouped by the subsystem or pathway that their identifiers have in BiGG, VMH, KEGG or MetaCyc, so a group may be only a fragment of its pathway.

1. 4 Hydroxyphenylpyruvateoxygen oxidoreductase, EC 1.13.11.27
   3-(4-Hydroxyphenyl)pyruvate + O2 → CO2 + Homogentisate C8H7O4  (cytosol)
   Genes: PP_3433

2. Homogentisateoxygen 1 2 oxidoreductase  decyclizing, EC 1.13.11.5
   Homogentisate C8H7O4 + O2 → 4 Maleylacetoacetate C8H6O6 + H+  (cytosol)
   Genes: PP_4621

3. 3-Hydroxy-L-tyrosine carboxy-lyase, EC 4.1.1.28
   3,4-Dihydroxy-L-phenylalanine + H+ → CO2 + Dopamine  (cytosol)
   Genes: PP_2552

Subsystem: Tyrosine metabolism